# Cardiolipin Biosynthesis CL(11:0/a-17:0/a-17:0/23:0) (SMP0186492)

Organism: Homo sapiens
Category: Metabolite Pathway / Metabolic

## Description
Cardiolipin (CL) is an important component of the inner mitochondrial membrane where it constitutes about 20% of the total lipid composition. It is essential for the optimal function of numerous enzymes that are involved in mitochondrial energy metabolism (Wikipedia). Cardiolipin biosynthesis occurs mainly in the mitochondria, but there also exists an alternative synthesis route for CDP-diacylglycerol that takes place in the endoplasmic reticulum. This second route may supplement this pathway. All membrane-localized enzymes are coloured dark green in the image. First, dihydroxyacetone phosphate (or glycerone phosphate) from glycolysis is used by the cytosolic enzyme glycerol-3-phosphate dehydrogenase [NAD(+)] to synthesize sn-glycerol 3-phosphate. Second, the mitochondrial outer membrane enzyme glycerol-3-phosphate acyltransferase esterifies an acyl-group to the sn-1 position of sn-glycerol 3-phosphate to form 1-acyl-sn-glycerol 3-phosphate (lysophosphatidic acid or LPA). Third, the enzyme 1-acyl-sn-glycerol-3-phosphate acyltransferase converts LPA into phosphatidic acid (PA or 1,2-diacyl-sn-glycerol 3-phosphate) by esterifying an acyl-group to the sn-2 position of the glycerol backbone. PA is then transferred to the inner mitochondrial membrane to continue cardiolipin synthesis. Fourth, magnesium-dependent phosphatidate cytidylyltransferase catalyzes the conversion of PA into CDP-diacylglycerol. Fifth, CDP-diacylglycerol--glycerol-3-phosphate 3-phosphatidyltransferase synthesizes phosphatidylglycerophosphate (PGP). Sixth, phosphatidylglycerophosphatase and protein-tyrosine phosphatase dephosphorylates PGP to form phosphatidylglycerol (PG). Last, cardiolipin synthase catalyzes the synthesis of cardiolipin by transferring a phosphatidyl group from a second CDP-diacylglycerol to PG. It requires a divalent metal cation cofactor.

## References
PMID 16678169, PMID 21173190, PMID 22409430, PMID 16460752, PMID 24549054, PMID 7772607, PMID 14702039, PMID 17974005